De Novo Triacylglycerol Biosynthesis TG(15:0/24:0/18:3(9Z,12Z,15Z)) (SMP0017095, PW017970)

Organism: Homo sapiens
Category: Metabolite Pathway / Metabolic

Summary:
A triglyceride (TG, triacylglycerol, TAG, or triacylglyceride) is an ester derived from glycerol and three fatty acids. Triglycerides are the main constituents of body fat in humans and other animals, as well as vegetable fat. They are also present in the blood to enable the bidirectional transference of adipose fat and blood glucose from the liver, and are a major component of human skin oils. (Wikipedia) De novo biosynthesis of triglycerides is also known as the phosphatidic acid pathway, and it is mainly associated with the liver and adipose tissue. All membrane-localized enzymes are coloured dark green in the image. First, dihydroxyacetone phosphate (or glycerone phosphate) from glycolysis is used by the cytosolic enzyme glycerol-3-phosphate dehydrogenase [NAD(+)] to synthesize sn-glycerol 3-phosphate. Second, the mitochondrial outer membrane enzyme glycerol-3-phosphate acyltransferase esterifies an acyl-group to the sn-1 position of sn-glycerol 3-phosphate to form 1-acyl-sn-glycerol 3-phosphate (lysophosphatidic acid or LPA). The next three steps are localized to the endoplasmic reticulum membrane. The enzyme 1-acyl-sn-glycerol-3-phosphate acyltransferase converts LPA into phosphatidic acid (1,2-diacyl-sn-glycerol 3-phosphate) by esterifying an acyl-group to the sn-2 position of the glycerol backbone. Next, magnesium-dependent phosphatidate phosphatase catalyzes the conversion of phosphatidic acid into diacylglycerol. Last, the enzyme diacylglycerol O-acyltransferase synthesizes triacylglycerol from diacylglycerol and a fatty acyl-CoA.

Proteins:
Glycerol-3-phosphate acyltransferase 1, mitochondrial (GPAM, Q9HCL2); Glycerol-3-phosphate dehydrogenase [NAD(+)], cytoplasmic (GPD1, P21695); 1-acyl-sn-glycerol-3-phosphate acyltransferase alpha (AGPAT1, Q99943); Diacylglycerol O-acyltransferase 1 (DGAT1, O75907); Phosphatidate phosphatase LPIN1 (LPIN1, Q14693)

Metabolites:
Coenzyme A; DG(15:0/24:0/0:0); Dihydroxyacetone phosphate; Glycerol 3-phosphate; Hydrogen Ion; LPA(15:0/0:0); NAD; NADH; PA(15:0/24:0); Pentadecanoyl-CoA; Phosphate; TG(15:0/24:0/18:3(9Z,12Z,15Z)); Tetracosanoyl-CoA; Water; alpha-Linolenoyl-CoA

Steps:
1. NADH + Dihydroxyacetone phosphate + Hydrogen Ion => NAD + Glycerol 3-phosphate; catalysed by Glycerol-3-phosphate dehydrogenase [NAD(+)], cytoplasmic (GPD1)
2. Pentadecanoyl-CoA + Glycerol 3-phosphate => Coenzyme A + LPA(15:0/0:0); catalysed by Glycerol-3-phosphate acyltransferase 1, mitochondrial (GPAM)
3. Tetracosanoyl-CoA + LPA(15:0/0:0) => Coenzyme A + PA(15:0/24:0); catalysed by 1-acyl-sn-glycerol-3-phosphate acyltransferase alpha (AGPAT1)
4. Water + PA(15:0/24:0) => DG(15:0/24:0/0:0) + Phosphate; catalysed by Phosphatidate phosphatase LPIN1 (LPIN1)
5. DG(15:0/24:0/0:0) + alpha-Linolenoyl-CoA => Coenzyme A + TG(15:0/24:0/18:3(9Z,12Z,15Z)); catalysed by Diacylglycerol O-acyltransferase 1 (DGAT1)

Linked pathways:
Glycolysis via Dihydroxyacetone phosphate

References:
PMID 18238778, PMID 21873652, PMID 16214399, PMID 8944226, PMID 24549054, PMID 7772607, PMID 14702039, PMID 17974005